BiGGr 1038927_40: Pyruvate metabolism
Organism: Escherichia coli O104:H4 (genome 1038927.40)
9 reactions and 34 genes.
The model file names no subsystems; reactions are grouped by the subsystem or pathway that their identifiers have in BiGG, VMH, KEGG or MetaCyc, so a group may be only a fragment of its pathway.

- acetate + ATP(4-) <=> acetyl phosphate(2-) + ADP(3-) in the cytosol. acetate kinase (EC 2.7.2.1, 2.7.2.15), encoded by IBJIGOLK_01462 or IBJIGOLK_00931 or IBJIGOLK_02400.
- acetyl-CoA(4-) + hydrogenphosphate <=> acetyl phosphate(2-) + coenzyme A(4-) in the cytosol. phosphotransacetylase (EC 2.3.1.8), encoded by IBJIGOLK_01463 or IBJIGOLK_01638.
- acetaldehyde + coenzyme A(4-) + NAD(1-) <=> acetyl-CoA(4-) + hydron + NADH(2-) in the cytosol. acetaldehyde dehydrogenase (acetylating) (EC 1.2.1.10), encoded by IBJIGOLK_04225 or IBJIGOLK_00188.
- ethanol + NAD(1-) <=> acetaldehyde + hydron + NADH(2-) in the cytosol. alcohol dehydrogenase (ethanol) (EC 1.1.1.1, 1.1.1.71), encoded by IBJIGOLK_00188 or IBJIGOLK_00455.
- hydron + oxaloacetate(2-) => carbon dioxide + pyruvate in the cytosol. oxaloacetate decarboxylase (EC 1.1.1.38, 1.1.1.40, 4.1.1.3), encoded by IBJIGOLK_00932.
- coenzyme A(4-) + pyruvate => acetyl-CoA(4-) + formate in the cytosol. pyruvate formate lyase (EC 2.3.1.54), encoded by (IBJIGOLK_04810 and IBJIGOLK_04811) or (IBJIGOLK_04810 and IBJIGOLK_02399) or (IBJIGOLK_03332 and IBJIGOLK_03333) or (IBJIGOLK_04810 and IBJIGOLK_04811 and IBJIGOLK_01765).
- formate + hydron => carbon dioxide + dihydrogen in the cytosol. Formate-hydrogen lyase, encoded by (IBJIGOLK_03471 and IBJIGOLK_01674 and IBJIGOLK_01672 and IBJIGOLK_01670 and IBJIGOLK_01666 and IBJIGOLK_01667 and IBJIGOLK_01671 and IBJIGOLK_01675 and IBJIGOLK_01673 and IBJIGOLK_01668 and IBJIGOLK_01665) or (IBJIGOLK_03471 and IBJIGOLK_01887 and IBJIGOLK_01888 and IBJIGOLK_01889 and IBJIGOLK_01885 and IBJIGOLK_01886 and IBJIGOLK_01884). Closed in the default model.
- (R)-lactate + NAD(1-) <=> hydron + NADH(2-) + pyruvate in the cytosol. D-lactate dehydrogenase (EC 1.1.1.28), encoded by IBJIGOLK_00364.
- acetate + ATP(4-) + coenzyme A(4-) => acetyl-CoA(4-) + adenosine 5'-monophosphate(2-) + diphosphate(3-) in the cytosol. acetyl-CoA synthetase (EC 6.2.1.1), encoded by IBJIGOLK_03460.

Genes: IBJIGOLK_04225, IBJIGOLK_00188, IBJIGOLK_03460, IBJIGOLK_04810, IBJIGOLK_04811, IBJIGOLK_02399, IBJIGOLK_03332, IBJIGOLK_03333, IBJIGOLK_01765, IBJIGOLK_01463, IBJIGOLK_01638, IBJIGOLK_01462, IBJIGOLK_00931, IBJIGOLK_02400, IBJIGOLK_00455, IBJIGOLK_00932, IBJIGOLK_03471, IBJIGOLK_01674, IBJIGOLK_01672, IBJIGOLK_01670, IBJIGOLK_01666, IBJIGOLK_01667, IBJIGOLK_01671, IBJIGOLK_01675, IBJIGOLK_01673, IBJIGOLK_01668, IBJIGOLK_01665, IBJIGOLK_01887, IBJIGOLK_01888, IBJIGOLK_01889, IBJIGOLK_01885, IBJIGOLK_01886, IBJIGOLK_01884, IBJIGOLK_00364